Pathway: Biosynthesis of amino acids - Granulibacter bethesdensis CGDNIH2
KEGG pathway gbh01230
Organism: Granulibacter bethesdensis CGDNIH2 (Prokaryotes > Bacteria > Alphaproteobacteria > Granulibacter)
The steps and any description are KEGG's general ones. This genome's genes are matched to them by orthology.
Only part of this genome's gene assignments is listed here.
Class: Pathway map

[Valine/isoleucine biosynthesis, pyruvate => valine / 2-oxobutanoate => isoleucine (module M00019, complete in this genome)]
Step 1: Pyruvate => (S)-2-Acetolactate. (S)-2-Acetolactate + CO2 <=> 2 Pyruvate (R00226, EC 2.2.1.6). Catalysed by acetolactate synthase I/II/III large subunit: GbCGDNIH2_1481; acetolactate synthase I/III small subunit: GbCGDNIH2_1480.
Step 2: (S)-2-Acetolactate <=> 3-Hydroxy-3-methyl-2-oxobutanoic acid (R05071, EC 1.1.1.86). Catalysed by ketol-acid reductoisomerase: GbCGDNIH2_1478.
Step 3: 3-Hydroxy-3-methyl-2-oxobutanoic acid => (R)-2,3-Dihydroxy-3-methylbutanoate. (R)-2,3-Dihydroxy-3-methylbutanoate + NADP+ <=> 3-Hydroxy-3-methyl-2-oxobutanoic acid + NADPH + H+ (R04440, EC 1.1.1.86). Catalysed by ketol-acid reductoisomerase: GbCGDNIH2_1478.
- Alternative to steps 2-3: (S)-2-Acetolactate => (R)-2,3-Dihydroxy-3-methylbutanoate. (R)-2,3-Dihydroxy-3-methylbutanoate + NADP+ <=> (S)-2-Acetolactate + NADPH + H+ (R04439, EC 1.1.1.86). Catalysed by ketol-acid reductoisomerase: GbCGDNIH2_1478.
Step 4: (R)-2,3-Dihydroxy-3-methylbutanoate => 3-Methyl-2-oxobutanoic acid. (R)-2,3-Dihydroxy-3-methylbutanoate <=> 3-Methyl-2-oxobutanoic acid + H2O (R04441, EC 4.2.1.9). Catalysed by dihydroxy-acid dehydratase: GbCGDNIH2_1938.
Step 5: 3-Methyl-2-oxobutanoic acid <=> L-Valine. L-Valine + 2-Oxoglutarate <=> 3-Methyl-2-oxobutanoic acid + L-Glutamate (R01214, EC 2.6.1.42). Catalysed by branched-chain amino acid aminotransferase: GbCGDNIH2_0739, GbCGDNIH2_0761.
Step 6: New starting compound: 2-Oxobutanoate => (S)-2-Aceto-2-hydroxybutanoate. Pyruvate + 2-Oxobutanoate <=> (S)-2-Aceto-2-hydroxybutanoate + CO2 (R08648, EC 2.2.1.6). Catalysed by acetolactate synthase I/II/III large subunit: GbCGDNIH2_1481; acetolactate synthase I/III small subunit: GbCGDNIH2_1480.
Step 7: (S)-2-Aceto-2-hydroxybutanoate <=> (R)-3-Hydroxy-3-methyl-2-oxopentanoate (R05069, EC 1.1.1.86). Catalysed by ketol-acid reductoisomerase: GbCGDNIH2_1478.
Step 8: (R)-3-Hydroxy-3-methyl-2-oxopentanoate => (R)-2,3-Dihydroxy-3-methylpentanoate. (R)-2,3-Dihydroxy-3-methylpentanoate + NADP+ <=> (R)-3-Hydroxy-3-methyl-2-oxopentanoate + NADPH + H+ (R05068, EC 1.1.1.86). Catalysed by ketol-acid reductoisomerase: GbCGDNIH2_1478.
Step 9: (R)-2,3-Dihydroxy-3-methylpentanoate => (S)-3-Methyl-2-oxopentanoic acid. (R)-2,3-Dihydroxy-3-methylpentanoate <=> (S)-3-Methyl-2-oxopentanoic acid + H2O (R05070, EC 4.2.1.9). Catalysed by dihydroxy-acid dehydratase: GbCGDNIH2_1938.
Step 10: (S)-3-Methyl-2-oxopentanoic acid <=> L-Isoleucine. L-Isoleucine + 2-Oxoglutarate <=> (S)-3-Methyl-2-oxopentanoic acid + L-Glutamate (R02199, EC 2.6.1.42). Catalysed by branched-chain amino acid aminotransferase: GbCGDNIH2_0739, GbCGDNIH2_0761.

[Lysine biosynthesis, succinyl-DAP pathway, aspartate => lysine (module M00016, complete in this genome)]
Step 1: L-Aspartate => 4-Phospho-L-aspartate. ATP + L-Aspartate <=> ADP + 4-Phospho-L-aspartate (R00480, EC 2.7.2.4). Catalysed by aspartate kinase: GbCGDNIH2_0600.
Step 2: 4-Phospho-L-aspartate => L-Aspartate 4-semialdehyde. L-Aspartate 4-semialdehyde + Orthophosphate + NADP+ <=> 4-Phospho-L-aspartate + NADPH + H+ (R02291, EC 1.2.1.11). Catalysed by aspartate-semialdehyde dehydrogenase: GbCGDNIH2_2081.
Step 3: L-Aspartate 4-semialdehyde => (2S,4S)-4-Hydroxy-2,3,4,5-tetrahydrodipicolinate. L-Aspartate 4-semialdehyde + Pyruvate <=> (2S,4S)-4-Hydroxy-2,3,4,5-tetrahydrodipicolinate + H2O (R10147, EC 4.3.3.7). Catalysed by 4-hydroxy-tetrahydrodipicolinate synthase: GbCGDNIH2_1195.
Step 4: (2S,4S)-4-Hydroxy-2,3,4,5-tetrahydrodipicolinate => 2,3,4,5-Tetrahydrodipicolinate. 2,3,4,5-Tetrahydrodipicolinate + NAD+ + H2O <=> (2S,4S)-4-Hydroxy-2,3,4,5-tetrahydrodipicolinate + NADH + H+ (R04198, EC 1.17.1.8). Catalysed by 4-hydroxy-tetrahydrodipicolinate reductase: GbCGDNIH2_2408. Alternatively: 2,3,4,5-Tetrahydrodipicolinate + NADP+ + H2O <=> (2S,4S)-4-Hydroxy-2,3,4,5-tetrahydrodipicolinate + NADPH + H+ (R04199, EC 1.17.1.8). Catalysed by 4-hydroxy-tetrahydrodipicolinate reductase: GbCGDNIH2_2408.
Step 5: 2,3,4,5-Tetrahydrodipicolinate => N-Succinyl-2-L-amino-6-oxoheptanedioate. Succinyl-CoA + 2,3,4,5-Tetrahydrodipicolinate + H2O <=> CoA + N-Succinyl-2-L-amino-6-oxoheptanedioate (R04365, EC 2.3.1.117). Catalysed by 2,3,4,5-tetrahydropyridine-2,6-dicarboxylate N-succinyltransferase: GbCGDNIH2_0686.
Step 6: N-Succinyl-2-L-amino-6-oxoheptanedioate => N-Succinyl-LL-2,6-diaminoheptanedioate. N-Succinyl-LL-2,6-diaminoheptanedioate + 2-Oxoglutarate <=> N-Succinyl-2-L-amino-6-oxoheptanedioate + L-Glutamate (R04475, EC 2.6.1.17). Catalysed by acetylornithine/N-succinyldiaminopimelate aminotransferase: GbCGDNIH2_2274; N-succinyldiaminopimelate aminotransferase: GbCGDNIH2_0960.
Step 7: N-Succinyl-LL-2,6-diaminoheptanedioate => LL-2,6-Diaminoheptanedioate. N-Succinyl-LL-2,6-diaminoheptanedioate + H2O <=> Succinate + LL-2,6-Diaminoheptanedioate (R02734, EC 3.5.1.18). Catalysed by succinyl-diaminopimelate desuccinylase: GbCGDNIH2_0687.
Step 8: LL-2,6-Diaminoheptanedioate <=> meso-2,6-Diaminoheptanedioate (R02735, EC 5.1.1.7). Catalysed by diaminopimelate epimerase: GbCGDNIH2_1500.
Step 9: meso-2,6-Diaminoheptanedioate => L-Lysine. meso-2,6-Diaminoheptanedioate <=> L-Lysine + CO2 (R00451, EC 4.1.1.20). Catalysed by diaminopimelate decarboxylase: GbCGDNIH2_0129.

[Histidine biosynthesis, PRPP => histidine (module M00026, complete in this genome)]
Step 1: 5-Phospho-alpha-D-ribose 1-diphosphate => 1-(5-Phospho-D-ribosyl)-ATP. 1-(5-Phospho-D-ribosyl)-ATP + Diphosphate <=> ATP + 5-Phospho-alpha-D-ribose 1-diphosphate (R01071, EC 2.4.2.17). Catalysed by ATP phosphoribosyltransferase: GbCGDNIH2_1032.
Step 2: 1-(5-Phospho-D-ribosyl)-ATP => Phosphoribosyl-AMP. 1-(5-Phospho-D-ribosyl)-ATP + H2O <=> Phosphoribosyl-AMP + Diphosphate (R04035, EC 3.6.1.31). Catalysed by phosphoribosyl-ATP pyrophosphohydrolase: GbCGDNIH2_2229.
Step 3: Phosphoribosyl-AMP => 5-(5-Phospho-D-ribosylaminoformimino)-1-(5-phosphoribosyl)-imidazole-4-carboxamide. Phosphoribosyl-AMP + H2O <=> 5-(5-Phospho-D-ribosylaminoformimino)-1-(5-phosphoribosyl)-imidazole-4-carboxamide (R04037, EC 3.5.4.19). Catalysed by phosphoribosyl-AMP cyclohydrolase: GbCGDNIH2_0969.
Step 4: 5-(5-Phospho-D-ribosylaminoformimino)-1-(5-phosphoribosyl)-imidazole-4-carboxamide <=> N-(5'-Phospho-D-1'-ribulosylformimino)-5-amino-1-(5''-phospho-D-ribosyl)-4-imidazolecarboxamide (R04640, EC 5.3.1.16). Catalysed by phosphoribosylformimino-5-aminoimidazole carboxamide ribotide isomerase: GbCGDNIH2_0769, GbCGDNIH2_2231.
Step 5: N-(5'-Phospho-D-1'-ribulosylformimino)-5-amino-1-(5''-phospho-D-ribosyl)-4-imidazolecarboxamide => D-erythro-1-(Imidazol-4-yl)glycerol 3-phosphate. N-(5'-Phospho-D-1'-ribulosylformimino)-5-amino-1-(5''-phospho-D-ribosyl)-4-imidazolecarboxamide + L-Glutamine <=> D-erythro-1-(Imidazol-4-yl)glycerol 3-phosphate + 1-(5'-Phosphoribosyl)-5-amino-4-imidazolecarboxamide + L-Glutamate (R04558, EC 4.3.2.10). Catalysed by imidazole glycerol-phosphate synthase subunit HisF: GbCGDNIH2_2230; imidazole glycerol-phosphate synthase subunit HisH: GbCGDNIH2_2233.
Step 6: D-erythro-1-(Imidazol-4-yl)glycerol 3-phosphate => 3-(Imidazol-4-yl)-2-oxopropyl phosphate. D-erythro-1-(Imidazol-4-yl)glycerol 3-phosphate <=> 3-(Imidazol-4-yl)-2-oxopropyl phosphate + H2O (R03457, EC 4.2.1.19). Catalysed by imidazoleglycerol-phosphate dehydratase: GbCGDNIH2_2235.
Step 7: 3-(Imidazol-4-yl)-2-oxopropyl phosphate => L-Histidinol phosphate. L-Histidinol phosphate + 2-Oxoglutarate <=> 3-(Imidazol-4-yl)-2-oxopropyl phosphate + L-Glutamate (R03243, EC 2.6.1.9). Catalysed by histidinol-phosphate aminotransferase: GbCGDNIH2_0140.
Step 8: L-Histidinol phosphate => L-Histidinol. L-Histidinol phosphate + H2O <=> L-Histidinol + Orthophosphate (R03013, EC 3.1.3.15). Catalysed by histidinol-phosphatase: GbCGDNIH2_1991.
Step 9: L-Histidinol => L-Histidinal. L-Histidinol + NAD+ <=> L-Histidinal + NADH + H+ (R03012, EC 1.1.1.23). Catalysed by histidinol dehydrogenase: GbCGDNIH2_1031.
Step 10: L-Histidinal => L-Histidine. L-Histidinal + H2O + NAD+ <=> L-Histidine + NADH + H+ (R01163, EC 1.1.1.23). Catalysed by histidinol dehydrogenase: GbCGDNIH2_1031.

[Shikimate pathway, phosphoenolpyruvate + erythrose-4P => chorismate (module M00022, complete in this genome)]
Step 1: Phosphoenolpyruvate + D-Erythrose 4-phosphate => 2-Dehydro-3-deoxy-D-arabino-heptonate 7-phosphate. Phosphoenolpyruvate + D-Erythrose 4-phosphate + H2O <=> 2-Dehydro-3-deoxy-D-arabino-heptonate 7-phosphate + Orthophosphate (R01826, EC 2.5.1.54). Catalysed by 3-deoxy-7-phosphoheptulonate synthase: GbCGDNIH2_1420.
Step 2: 2-Dehydro-3-deoxy-D-arabino-heptonate 7-phosphate => 3-Dehydroquinate. 2-Dehydro-3-deoxy-D-arabino-heptonate 7-phosphate <=> 3-Dehydroquinate + Orthophosphate (R03083, EC 4.2.3.4). Catalysed by shikimate kinase / 3-dehydroquinate synthase: GbCGDNIH2_0616.
Step 3: 3-Dehydroquinate => 3-Dehydroshikimate. 3-Dehydroquinate <=> 3-Dehydroshikimate + H2O (R03084, EC 4.2.1.10). Catalysed by 3-dehydroquinate dehydratase II: GbCGDNIH2_1959.
Step 4: 3-Dehydroshikimate => Shikimate. Shikimate + NADP+ <=> 3-Dehydroshikimate + NADPH + H+ (R02413, EC 1.1.1.25). Catalysed by shikimate dehydrogenase: GbCGDNIH2_2144.
Step 5: Shikimate => Shikimate 3-phosphate. ATP + Shikimate <=> ADP + Shikimate 3-phosphate (R02412, EC 2.7.1.71). Catalysed by shikimate kinase / 3-dehydroquinate synthase: GbCGDNIH2_0616.
Step 6: Shikimate 3-phosphate => 5-O-(1-Carboxyvinyl)-3-phosphoshikimate. Phosphoenolpyruvate + Shikimate 3-phosphate <=> Orthophosphate + 5-O-(1-Carboxyvinyl)-3-phosphoshikimate (R03460, EC 2.5.1.19). Catalysed by 3-phosphoshikimate 1-carboxyvinyltransferase: GbCGDNIH2_2025.
Step 7: 5-O-(1-Carboxyvinyl)-3-phosphoshikimate => Chorismate. 5-O-(1-Carboxyvinyl)-3-phosphoshikimate <=> Chorismate + Orthophosphate (R01714, EC 4.2.3.5). Catalysed by chorismate synthase: GbCGDNIH2_0224.

[Tryptophan biosynthesis, chorismate => tryptophan (module M00023, complete in this genome)]
Step 1: Chorismate => Anthranilate. Chorismate + Ammonia <=> Anthranilate + Pyruvate + H2O (R00985, EC 4.1.3.27). Catalysed by anthranilate synthase component I: GbCGDNIH2_0824; anthranilate synthase component II: GbCGDNIH2_0821. Alternatively: Chorismate + L-Glutamine <=> Anthranilate + Pyruvate + L-Glutamate (R00986, EC 4.1.3.27). Catalysed by anthranilate synthase component I: GbCGDNIH2_0824; anthranilate synthase component II: GbCGDNIH2_0821.
Step 2: Anthranilate => N-(5-Phospho-D-ribosyl)anthranilate. N-(5-Phospho-D-ribosyl)anthranilate + Diphosphate <=> Anthranilate + 5-Phospho-alpha-D-ribose 1-diphosphate (R01073, EC 2.4.2.18). Catalysed by anthranilate phosphoribosyltransferase: GbCGDNIH2_0820.
Step 3: N-(5-Phospho-D-ribosyl)anthranilate <=> 1-(2-Carboxyphenylamino)-1-deoxy-D-ribulose 5-phosphate (R03509, EC 5.3.1.24). Catalysed by phosphoribosylanthranilate isomerase: GbCGDNIH2_2017.
Step 4: 1-(2-Carboxyphenylamino)-1-deoxy-D-ribulose 5-phosphate => Indoleglycerol phosphate. 1-(2-Carboxyphenylamino)-1-deoxy-D-ribulose 5-phosphate <=> Indoleglycerol phosphate + CO2 + H2O (R03508, EC 4.1.1.48). Catalysed by indole-3-glycerol phosphate synthase: GbCGDNIH2_0819.
Step 5: Indoleglycerol phosphate => L-Tryptophan. L-Serine + Indoleglycerol phosphate <=> L-Tryptophan + D-Glyceraldehyde 3-phosphate + H2O (R02722, EC 4.2.1.20). Catalysed by tryptophan synthase alpha chain: GbCGDNIH2_2014; tryptophan synthase beta chain: GbCGDNIH2_2015.

[Glycolysis, core module involving three-carbon compounds (module M00002, complete in this genome)]
Step 1: Glycerone phosphate <=> D-Glyceraldehyde 3-phosphate. D-Glyceraldehyde 3-phosphate <=> Glycerone phosphate (R01015, EC 5.3.1.1). Catalysed by triosephosphate isomerase (TIM): GbCGDNIH2_0826.
Step 2: D-Glyceraldehyde 3-phosphate <=> 3-Phospho-D-glyceroyl phosphate. D-Glyceraldehyde 3-phosphate + Orthophosphate + NAD+ <=> 3-Phospho-D-glyceroyl phosphate + NADH + H+ (R01061, EC 1.2.1.12). Catalysed by glyceraldehyde 3-phosphate dehydrogenase (phosphorylating): GbCGDNIH2_0311.
Step 3: 3-Phospho-D-glyceroyl phosphate <=> 3-Phospho-D-glycerate. ATP + 3-Phospho-D-glycerate <=> ADP + 3-Phospho-D-glyceroyl phosphate (R01512, EC 2.7.2.3). Catalysed by phosphoglycerate kinase: GbCGDNIH2_0312.
Step 4: 3-Phospho-D-glycerate <=> 2-Phospho-D-glycerate. 2-Phospho-D-glycerate <=> 3-Phospho-D-glycerate (R01518, EC 5.4.2.11, 5.4.2.12). Catalysed by 2,3-bisphosphoglycerate-independent phosphoglycerate mutase: GbCGDNIH2_1712; 2,3-bisphosphoglycerate-dependent phosphoglycerate mutase: GbCGDNIH2_2315.
Step 5: 2-Phospho-D-glycerate <=> Phosphoenolpyruvate. 2-Phospho-D-glycerate <=> Phosphoenolpyruvate + H2O (R00658, EC 4.2.1.11). Catalysed by enolase 1/2/3: GbCGDNIH2_1181.
Step 6: Phosphoenolpyruvate => Pyruvate. ATP + Pyruvate <=> ADP + Phosphoenolpyruvate (R00200, EC 2.7.1.40). Catalysed by pyruvate kinase: GbCGDNIH2_0363.

[Threonine biosynthesis, aspartate => homoserine => threonine (module M00018, complete in this genome)]
Step 1: L-Aspartate => 4-Phospho-L-aspartate. Reaction R00480 (GbCGDNIH2_0600), as in step 1 of module M00016.
Step 2: 4-Phospho-L-aspartate => L-Aspartate 4-semialdehyde. Reaction R02291 (GbCGDNIH2_2081), as in step 2 of module M00016.
Step 3: L-Aspartate 4-semialdehyde => L-Homoserine. L-Homoserine + NAD+ <=> L-Aspartate 4-semialdehyde + NADH + H+ (R01773, EC 1.1.1.3). Catalysed by homoserine dehydrogenase: GbCGDNIH2_1434. Alternatively: L-Homoserine + NADP+ <=> L-Aspartate 4-semialdehyde + NADPH + H+ (R01775, EC 1.1.1.3). Catalysed by homoserine dehydrogenase: GbCGDNIH2_1434.
Step 4: L-Homoserine => O-Phospho-L-homoserine. ATP + L-Homoserine <=> ADP + O-Phospho-L-homoserine (R01771, EC 2.7.1.39). Catalysed by homoserine kinase type II: GbCGDNIH2_1876.
Step 5: O-Phospho-L-homoserine => L-Threonine. O-Phospho-L-homoserine + H2O <=> L-Threonine + Orthophosphate (R01466, EC 4.2.3.1). Catalysed by threonine synthase: GbCGDNIH2_2253.

[Ornithine biosynthesis, glutamate => ornithine (module M00028, complete in this genome)]
Step 1: L-Glutamate => N-Acetyl-L-glutamate. Acetyl-CoA + L-Glutamate <=> CoA + N-Acetyl-L-glutamate (R00259, EC 2.3.1.1). Catalysed by glutamate N-acetyltransferase / amino-acid N-acetyltransferase: GbCGDNIH2_0624.
Step 2: N-Acetyl-L-glutamate => N-Acetyl-L-glutamate 5-phosphate. ATP + N-Acetyl-L-glutamate <=> ADP + N-Acetyl-L-glutamate 5-phosphate (R02649, EC 2.7.2.8). Catalysed by acetylglutamate kinase: GbCGDNIH2_0734.
Step 3: N-Acetyl-L-glutamate 5-phosphate => N-Acetyl-L-glutamate 5-semialdehyde. N-Acetyl-L-glutamate 5-semialdehyde + Orthophosphate + NADP+ <=> N-Acetyl-L-glutamate 5-phosphate + NADPH + H+ (R03443, EC 1.2.1.38). Catalysed by N-acetyl-gamma-glutamyl-phosphate reductase: GbCGDNIH2_0967.
Step 4: N-Acetyl-L-glutamate 5-semialdehyde => N-Acetylornithine. N-Acetylornithine + 2-Oxoglutarate <=> N-Acetyl-L-glutamate 5-semialdehyde + L-Glutamate (R02283, EC 2.6.1.11). Catalysed by acetylornithine/N-succinyldiaminopimelate aminotransferase: GbCGDNIH2_2274.
Step 5: N-Acetylornithine => L-Ornithine. N-Acetylornithine + L-Glutamate <=> L-Ornithine + N-Acetyl-L-glutamate (R02282, EC 2.3.1.35). Catalysed by glutamate N-acetyltransferase / amino-acid N-acetyltransferase: GbCGDNIH2_0624.

[Pentose phosphate pathway, non-oxidative phase, fructose-6P => ribose-5P (module M00007, complete in this genome)]
Step 1: D-Fructose 6-phosphate + D-Glyceraldehyde 3-phosphate <=> D-Erythrose 4-phosphate + D-Xylulose 5-phosphate (R01067, EC 2.2.1.1). Catalysed by transketolase: GbCGDNIH2_0856.
Step 2: D-Erythrose 4-phosphate + D-Fructose 6-phosphate <=> Sedoheptulose 7-phosphate + D-Glyceraldehyde 3-phosphate. Sedoheptulose 7-phosphate + D-Glyceraldehyde 3-phosphate <=> D-Erythrose 4-phosphate + D-Fructose 6-phosphate (R08575, EC 2.2.1.2). Catalysed by transaldolase / glucose-6-phosphate isomerase: GbCGDNIH2_0855.
Step 3: Sedoheptulose 7-phosphate + D-Glyceraldehyde 3-phosphate <=> D-Ribose 5-phosphate + D-Xylulose 5-phosphate (R01641, EC 2.2.1.1). Catalysed by transketolase: GbCGDNIH2_0856.
Step 4: D-Xylulose 5-phosphate <=> D-Ribulose 5-phosphate. D-Ribulose 5-phosphate <=> D-Xylulose 5-phosphate (R01529, EC 5.1.3.1). Catalysed by ribulose-phosphate 3-epimerase: GbCGDNIH2_2141.
Step 5: D-Ribulose 5-phosphate <=> D-Ribose 5-phosphate. D-Ribose 5-phosphate <=> D-Ribulose 5-phosphate (R01056, EC 5.3.1.6). Catalysed by ribose 5-phosphate isomerase A: GbCGDNIH2_0858.

[Citrate cycle, first carbon oxidation, oxaloacetate => 2-oxoglutarate (module M00010, complete in this genome)]
Step 1: Oxaloacetate + Acetyl-CoA => Citrate. Citrate + CoA <=> Acetyl-CoA + H2O + Oxaloacetate (R00351, EC 2.3.3.1). Catalysed by citrate synthase: GbCGDNIH2_0896.
Step 2: Citrate => Isocitrate. Citrate <=> cis-Aconitate + H2O (R01325, EC 4.2.1.3). Catalysed by aconitate hydratase A / 2-methylisocitrate dehydratase: GbCGDNIH2_0404. Then: Isocitrate <=> cis-Aconitate + H2O (R01900, EC 4.2.1.3). Catalysed by aconitate hydratase A / 2-methylisocitrate dehydratase: GbCGDNIH2_0404. Alternatively: Citrate <=> Isocitrate (R01324, EC 4.2.1.3). Catalysed by aconitate hydratase A / 2-methylisocitrate dehydratase: GbCGDNIH2_0404.
Step 3: Isocitrate => 2-Oxoglutarate. Isocitrate + NADP+ <=> Oxalosuccinate + NADPH + H+ (R01899, EC 1.1.1.42). Catalysed by isocitrate dehydrogenase: GbCGDNIH2_1366. Then: Oxalosuccinate <=> 2-Oxoglutarate + CO2 (R00268, EC 1.1.1.42). Catalysed by isocitrate dehydrogenase: GbCGDNIH2_1366. Alternatively: Isocitrate + NADP+ <=> 2-Oxoglutarate + CO2 + NADPH + H+ (R00267, EC 1.1.1.42). Catalysed by isocitrate dehydrogenase: GbCGDNIH2_1366. Alternatively: Isocitrate + NAD+ <=> 2-Oxoglutarate + CO2 + NADH + H+ (R00709, EC 1.1.1.41). Catalysed by isocitrate dehydrogenase (NAD+): GbCGDNIH2_2050.

[Proline biosynthesis, glutamate => proline (module M00015, complete in this genome)]
Step 1: L-Glutamate => L-Glutamyl 5-phosphate. ATP + L-Glutamate <=> ADP + L-Glutamyl 5-phosphate (R00239, EC 2.7.2.11). Catalysed by glutamate 5-kinase: GbCGDNIH2_1706.
Step 2: L-Glutamyl 5-phosphate => L-Glutamate 5-semialdehyde. L-Glutamate 5-semialdehyde + Orthophosphate + NADP+ <=> L-Glutamyl 5-phosphate + NADPH + H+ (R03313, EC 1.2.1.41). Catalysed by glutamate-5-semialdehyde dehydrogenase: GbCGDNIH2_1708.
Step 3: L-Glutamate 5-semialdehyde => (S)-1-Pyrroline-5-carboxylate. L-Glutamate 5-semialdehyde <=> (S)-1-Pyrroline-5-carboxylate + H2O (R03314). Non-enzymatic.
Step 4: (S)-1-Pyrroline-5-carboxylate => L-Proline. L-Proline + NADP+ <=> (S)-1-Pyrroline-5-carboxylate + NADPH + H+ (R01251, EC 1.5.1.2). Catalysed by pyrroline-5-carboxylate reductase: GbCGDNIH2_2307.

[Arginine biosynthesis, ornithine => arginine (module M00844, complete in this genome)]
Step 1: Carbamoyl phosphate + L-Ornithine => L-Citrulline. Carbamoyl phosphate + L-Ornithine <=> Orthophosphate + L-Citrulline (R01398, EC 2.1.3.3). Catalysed by ornithine carbamoyltransferase: GbCGDNIH2_2273.
Step 2: L-Citrulline + L-Aspartate => N-(L-Arginino)succinate. ATP + L-Citrulline + L-Aspartate <=> AMP + Diphosphate + N-(L-Arginino)succinate (R01954, EC 6.3.4.5). Catalysed by argininosuccinate synthase: GbCGDNIH2_0263.
Step 3: N-(L-Arginino)succinate => L-Arginine + Fumarate. N-(L-Arginino)succinate <=> Fumarate + L-Arginine (R01086, EC 4.3.2.1). Catalysed by argininosuccinate lyase: GbCGDNIH2_0127.

[Cysteine biosynthesis, serine => cysteine (module M00021, complete in this genome)]
Step 1: L-Serine => O-Acetyl-L-serine. L-Serine + Acetyl-CoA <=> O-Acetyl-L-serine + CoA (R00586, EC 2.3.1.30). Catalysed by serine O-acetyltransferase: GbCGDNIH2_2272.
Step 2: O-Acetyl-L-serine + Hydrogen sulfide => L-Cysteine. O-Acetyl-L-serine + Hydrogen sulfide <=> L-Cysteine + Acetate (R00897, EC 2.5.1.47). Catalysed by cysteine synthase: GbCGDNIH2_0906, GbCGDNIH2_1397.

[Methionine biosynthesis, aspartate => homoserine => methionine (module M00017, partly present)]
Step 1: L-Aspartate => 4-Phospho-L-aspartate. Reaction R00480 (GbCGDNIH2_0600), as in step 1 of module M00016.
Step 2: 4-Phospho-L-aspartate => L-Aspartate 4-semialdehyde. Reaction R02291 (GbCGDNIH2_2081), as in step 2 of module M00016.
Step 3: L-Aspartate 4-semialdehyde => L-Homoserine. Reaction R01773 (GbCGDNIH2_1434), as in step 3 of module M00018. Alternatively: Reaction R01775 (GbCGDNIH2_1434), as in step 3 of module M00018.
Step 4: L-Homoserine => O-Succinyl-L-homoserine. Succinyl-CoA + L-Homoserine <=> CoA + O-Succinyl-L-homoserine (R01777, EC 2.3.1.46). Catalysed by homoserine O-acetyltransferase/O-succinyltransferase: GbCGDNIH2_0142.
Step 5: O-Succinyl-L-homoserine => L-Cystathionine. Reaction R03260.
Step 6: From the product of step 3: L-Homoserine => O-Phospho-L-homoserine. Reaction R01771 (GbCGDNIH2_1876), as in step 4 of module M00018.
Step 7: O-Phospho-L-homoserine => L-Cystathionine. Reaction R13363.
Step 8: L-Cystathionine => L-Homocysteine. L-Cystathionine + H2O <=> L-Homocysteine + Ammonia + Pyruvate (R01286, EC 4.4.1.13). Catalysed by cysteine-S-conjugate beta-lyase: GbCGDNIH2_0970.
Step 9: L-Homocysteine => L-Methionine. 5-Methyltetrahydrofolate + L-Homocysteine <=> Tetrahydrofolate + L-Methionine (R00946, EC 2.1.1.13). Catalysed by 5-methyltetrahydrofolate--homocysteine methyltransferase: GbCGDNIH2_0151. Alternatively: 5-Methyltetrahydropteroyltri-L-glutamate + L-Homocysteine <=> Tetrahydropteroyltri-L-glutamate + L-Methionine (R04405, EC 2.1.1.14). Catalysed by 5-methyltetrahydropteroyltriglutamate--homocysteine methyltransferase: GbCGDNIH2_0783.

[Isoleucine biosynthesis, pyruvate => 2-oxobutanoate (module M00535, partly present)]
Step 1: Pyruvate => (R)-2-Methylmalate. Reaction R07399.
Step 2: (R)-2-Methylmalate => 2-Methylmaleate. (R)-2-Methylmalate <=> 2-Methylmaleate + H2O (R03896, EC 4.2.1.35). Catalysed by 3-isopropylmalate/(R)-2-methylmalate dehydratase large subunit: GbCGDNIH2_1680; 3-isopropylmalate/(R)-2-methylmalate dehydratase small subunit: GbCGDNIH2_1679.
Step 3: 2-Methylmaleate => D-erythro-3-Methylmalate. 2-Methylmaleate + H2O <=> D-erythro-3-Methylmalate (R03898, EC 4.2.1.35). Catalysed by 3-isopropylmalate/(R)-2-methylmalate dehydratase large subunit: GbCGDNIH2_1680; 3-isopropylmalate/(R)-2-methylmalate dehydratase small subunit: GbCGDNIH2_1679.
Step 4: D-erythro-3-Methylmalate => 2-Oxobutanoate. 2-Oxobutanoate + CO2 + NADH + H+ <=> D-erythro-3-Methylmalate + NAD+ (R00994, EC 1.1.1.85). Catalysed by 3-isopropylmalate dehydrogenase: GbCGDNIH2_1678.

[Serine biosynthesis, glycerate-3P => serine (module M00020, partly present)]
Step 1: 3-Phospho-D-glycerate <=> 3-Phosphonooxypyruvate. Reaction R01513.
Step 2: 3-Phosphonooxypyruvate <=> O-Phospho-L-serine. O-Phospho-L-serine + 2-Oxoglutarate <=> 3-Phosphonooxypyruvate + L-Glutamate (R04173, EC 2.6.1.52). Catalysed by phosphoserine aminotransferase: GbCGDNIH2_0840.
Step 3: O-Phospho-L-serine => L-Serine. O-Phospho-L-serine + H2O <=> L-Serine + Orthophosphate (R00582, EC 3.1.3.3). Catalysed by phosphoserine phosphatase: GbCGDNIH2_1483.

[Tyrosine biosynthesis, chorismate => arogenate => tyrosine (module M00040, partly present)]
Step 1: Chorismate <=> Prephenate (R01715, EC 5.4.99.5). Catalysed by chorismate mutase / prephenate dehydratase: GbCGDNIH2_0141.
Step 2: Prephenate => L-Arogenate. Reaction R01731.
Step 3: L-Arogenate => L-Tyrosine. L-Arogenate + NAD+ <=> L-Tyrosine + CO2 + NADH + H+ (R00732, EC 1.3.1.43). Catalysed by cyclohexadieny/prephenate dehydrogenase: GbCGDNIH2_0139.

[Further reactions]
- L-Threonine => 2-Oxobutanoate. L-Threonine <=> 2-Oxobutanoate + Ammonia (R00996, EC 4.3.1.19). Catalysed by threonine dehydratase: GbCGDNIH2_2290.
- L-Methionine => S-Adenosyl-L-methionine. Orthophosphate + Diphosphate + S-Adenosyl-L-methionine <=> ATP + L-Methionine + H2O (R00177, EC 2.5.1.6). Catalysed by S-adenosylmethionine synthetase: GbCGDNIH2_2399.
- D-Fructose 1,6-bisphosphate <=> D-Glyceraldehyde 3-phosphate. D-Fructose 1,6-bisphosphate <=> Glycerone phosphate + D-Glyceraldehyde 3-phosphate (R01068, EC 4.1.2.13). Catalysed by fructose-bisphosphate aldolase, class I: GbCGDNIH2_1090.
- Prephenate => Phenylpyruvate. Prephenate <=> Phenylpyruvate + H2O + CO2 (R01373, EC 4.2.1.51). Catalysed by prephenate dehydratase: GbCGDNIH2_1994; chorismate mutase / prephenate dehydratase: GbCGDNIH2_0141.
- Phenylpyruvate => L-Phenylalanine. L-Phenylalanine + 2-Oxoglutarate <=> Phenylpyruvate + L-Glutamate (R00694, EC 2.6.1.1, 2.6.1.9). Catalysed by aspartate aminotransferase: GbCGDNIH2_0715, GbCGDNIH2_0716; histidinol-phosphate aminotransferase: GbCGDNIH2_0140.
- Prephenate => 3-(4-Hydroxyphenyl)pyruvate. Prephenate + NAD+ <=> 3-(4-Hydroxyphenyl)pyruvate + CO2 + NADH + H+ (R01728, EC 1.3.1.12). Catalysed by cyclohexadieny/prephenate dehydrogenase: GbCGDNIH2_0139.
- 3-(4-Hydroxyphenyl)pyruvate => L-Tyrosine. L-Tyrosine + 2-Oxoglutarate <=> 3-(4-Hydroxyphenyl)pyruvate + L-Glutamate (R00734, EC 2.6.1.1, 2.6.1.9). Catalysed by aspartate aminotransferase: GbCGDNIH2_0715, GbCGDNIH2_0716; histidinol-phosphate aminotransferase: GbCGDNIH2_0140.
- L-Arogenate => L-Phenylalanine. L-Arogenate <=> L-Phenylalanine + H2O + CO2 (R00691, EC 4.2.1.51). Catalysed by prephenate dehydratase: GbCGDNIH2_1994; chorismate mutase / prephenate dehydratase: GbCGDNIH2_0141.
- D-Ribose 5-phosphate => 5-Phospho-alpha-D-ribose 1-diphosphate. ATP + D-Ribose 5-phosphate <=> AMP + 5-Phospho-alpha-D-ribose 1-diphosphate (R01049, EC 2.7.6.1). Catalysed by ribose-phosphate pyrophosphokinase: GbCGDNIH2_2314.
- 3-Methyl-2-oxobutanoic acid => alpha-Isopropylmalate. alpha-Isopropylmalate + CoA <=> Acetyl-CoA + 3-Methyl-2-oxobutanoic acid + H2O (R01213, EC 2.3.3.13). Catalysed by 2-isopropylmalate synthase: GbCGDNIH2_1472.
- alpha-Isopropylmalate => (2R,3S)-3-Isopropylmalate. (2R,3S)-3-Isopropylmalate <=> alpha-Isopropylmalate (R10170, EC 4.2.1.33). Catalysed by 3-isopropylmalate/(R)-2-methylmalate dehydratase large subunit: GbCGDNIH2_1680; 3-isopropylmalate/(R)-2-methylmalate dehydratase small subunit: GbCGDNIH2_1679.
- (2R,3S)-3-Isopropylmalate => 4-Methyl-2-oxopentanoate. (2R,3S)-3-Isopropylmalate + NAD+ <=> 4-Methyl-2-oxopentanoate + CO2 + NADH + H+ (R10052, EC 1.1.1.85). Catalysed by 3-isopropylmalate dehydrogenase: GbCGDNIH2_1678.
- L-Aspartate <=> Oxaloacetate. L-Aspartate + 2-Oxoglutarate <=> Oxaloacetate + L-Glutamate (R00355, EC 2.6.1.1). Catalysed by aspartate aminotransferase: GbCGDNIH2_0715, GbCGDNIH2_0716.
- L-Aspartate => L-Asparagine. ATP + L-Aspartate + L-Glutamine + H2O <=> AMP + Diphosphate + L-Asparagine + L-Glutamate (R00578, EC 6.3.5.4). Catalysed by asparagine synthase (glutamine-hydrolysing): GbCGDNIH2_1983.
- L-Glutamate => L-Glutamine. ATP + L-Glutamate + Ammonia <=> ADP + Orthophosphate + L-Glutamine (R00253, EC 6.3.1.2). Catalysed by glutamine synthetase: GbCGDNIH2_0782, GbCGDNIH2_0957, GbCGDNIH2_2110.
- L-Glutamine => L-Glutamate. 2 L-Glutamate + NADP+ <=> L-Glutamine + 2-Oxoglutarate + NADPH + H+ (R00114, EC 1.4.1.13). Catalysed by glutamate synthase (NADPH) large chain: GbCGDNIH2_0704; glutamate synthase (NADPH) small chain: GbCGDNIH2_0703.
- Glycine <=> L-Serine. 5,10-Methylenetetrahydrofolate + Glycine + H2O <=> Tetrahydrofolate + L-Serine (R00945, EC 2.1.2.1). Catalysed by glycine hydroxymethyltransferase: GbCGDNIH2_1008.
- L-Serine => Pyruvate. L-Serine <=> Pyruvate + Ammonia (R00220, EC 4.3.1.17, 4.3.1.19). Catalysed by L-serine dehydratase: GbCGDNIH2_0078; threonine dehydratase: GbCGDNIH2_2290.
- (S)-1-Pyrroline-5-carboxylate => L-Proline. L-Proline + NAD+ <=> (S)-1-Pyrroline-5-carboxylate + NADH + H+ (R01248, EC 1.5.1.2). Catalysed by pyrroline-5-carboxylate reductase: GbCGDNIH2_2307.
- O-Phospho-L-serine => L-Cysteine. O-Phospho-L-serine + Hydrogen sulfide <=> L-Cysteine + Orthophosphate (R07274, EC 2.5.1.47). Catalysed by cysteine synthase: GbCGDNIH2_0906, GbCGDNIH2_1397.
- L-Histidinol => L-Histidine. L-Histidinol + 2 NAD+ + H2O <=> L-Histidine + 2 NADH + 2 H+ (R01158, EC 1.1.1.23). Catalysed by histidinol dehydrogenase: GbCGDNIH2_1031.
- L-Leucine <=> 4-Methyl-2-oxopentanoate. L-Leucine + 2-Oxoglutarate <=> 4-Methyl-2-oxopentanoate + L-Glutamate (R01090, EC 2.6.1.42). Catalysed by branched-chain amino acid aminotransferase: GbCGDNIH2_0739, GbCGDNIH2_0761.

[Modules complete in this genome]
- Valine/isoleucine biosynthesis, pyruvate => valine / 2-oxobutanoate => isoleucine (M00019)
- Cysteine biosynthesis, serine => cysteine (M00021)
- Shikimate pathway, phosphoenolpyruvate + erythrose-4P => chorismate (M00022)
- Tryptophan biosynthesis, chorismate => tryptophan (M00023)
- Histidine biosynthesis, PRPP => histidine (M00026)
- Ornithine biosynthesis, glutamate => ornithine (M00028)
- Citrate cycle, first carbon oxidation, oxaloacetate => 2-oxoglutarate (M00010)
- Glycolysis, core module involving three-carbon compounds (M00002)
- PRPP biosynthesis, ribose-5P => PRPP (M00005)
- Pentose phosphate pathway, non-oxidative phase, fructose-6P => ribose-5P (M00007)
- Proline biosynthesis, glutamate => proline (M00015)
- Lysine biosynthesis, succinyl-DAP pathway, aspartate => lysine (M00016)
- Threonine biosynthesis, aspartate => homoserine => threonine (M00018)
- Isoleucine biosynthesis, threonine => 2-oxobutanoate => isoleucine (M00570)
- Leucine biosynthesis, 2-oxoisovalerate => 2-oxoisocaproate (M00432)
- Arginine biosynthesis, ornithine => arginine (M00844)
